Glycolysis / Gluconeogenesis in Mycobacterium leprae (strain TN)
Subsystem of Path2Models BMID000000142004, a genome-scale metabolic model of Mycobacterium leprae (strain TN). It holds 36 reactions and 27 genes.
The model assigns no subsystems; reactions are grouped by the KEGG pathway of their KEGG reaction, so a group may be only a fragment of its pathway. Arrows are two-way because the pipeline did not curate directions.

1. D-fructose-1,6-bisphosphate D-glyceraldehyde-3-phosphate-lyase (glycerone-phosphate-forming), EC 4.1.2.13
   D-fructofuranose 1,6-bisphosphate(4-) <-> D-glyceraldehyde 3-phosphate + glycerone phosphate  (intracellular)
   Genes: ML0286
   KEGG R01068, R01070

2. D-glyceraldehyde-3-phosphate:NAD+ oxidoreductase (phosphorylating), EC 1.2.1.12, 1.2.1.13, 1.2.1.59
   H(+) + NADH(2-) + 3-phosphonato-D-glyceroyl phosphate(4-) <-> D-glyceraldehyde 3-phosphate + NAD(+) + phosphate  (intracellular)
   Genes: ML0570
   KEGG R01061

3. D-glyceraldehyde-3-phosphate aldose-ketose-isomerase, EC 5.3.1.1
   glycerone phosphate <-> D-glyceraldehyde 3-phosphate  (intracellular)
   Genes: ML0572
   KEGG R01015

4. D-glyceraldehyde-3-phosphate:NADP+ oxidoreductase (phosphorylating), EC 1.2.1.13, 1.2.1.59
   H(+) + 3-phosphonato-D-glyceroyl phosphate(4-) + NADPH <-> NADP(+) + D-glyceraldehyde 3-phosphate + phosphate  (intracellular)
   Genes: ML0570
   KEGG R01063

5. Acetaldehyde:NADP+ oxidoreductase, EC 1.2.1.3, 1.2.1.4, 1.2.1.5
   H2O + NADP(+) + acetaldehyde <-> 2 H(+) + acetate + NADPH  (intracellular)
   Genes: ML2639
   KEGG R00711

6. Acetaldehyde:NAD+ oxidoreductase, EC 1.17.1.4, 1.2.1.18, 1.2.1.19, 1.2.1.21, 1.2.1.22, 1.2.1.24, 1.2.1.28, 1.2.1.3, 1.2.1.31, 1.2.1.32, 1.2.1.36, 1.2.1.39, 1.2.1.41, 1.2.1.46, 1.2.1.47, 1.2.1.48, 1.2.1.5, 1.2.1.69, 1.2.1.8, 1.5.1.12
   H2O + acetaldehyde + NAD(+) <-> 2 H(+) + NADH(2-) + acetate  (intracellular)
   Genes: ML2639
   KEGG R00710

7. ethanol:NAD+ oxidoreductase, EC 1.1.1.1, 1.1.1.6, 1.1.1.71, 1.1.1.78
   H(+) + NADH(2-) + acetaldehyde <-> ethanol + NAD(+)  (intracellular)
   Genes: ML2053
   KEGG R00754

8. Ethanol:NADP+ oxidoreductase, EC 1.1.1.1, 1.1.1.184, 1.1.1.191, 1.1.1.2, 1.1.1.21, 1.1.1.215, 1.1.1.263, 1.1.1.265, 1.1.1.283, 1.1.1.71, 1.1.1.72, 1.1.1.79, 1.1.1.91
   H(+) + NADPH + acetaldehyde <-> ethanol + NADP(+)  (intracellular)
   Genes: ML2053
   KEGG R00746

9. ethanol:cytochrome c oxidoreductase, EC 1.1.2.8
   2 H(+) + 2 ferrocytochrome c + acetaldehyde <-> 2 ferricytochrome c + ethanol  (intracellular)
   Genes: ML2053
   KEGG R05198

10. ethanol:cytochrome c oxidoreductase, EC 1.1.2.7
   2 H(+) + 2 a reduced cytochrome cL + acetaldehyde <-> ethanol + 2 Cytochrome cL  (intracellular)
   Genes: ML2053
   KEGG R09127

11. enzyme N6-(dihydrolipoyl)lysine:NAD+ oxidoreductase, EC 1.8.1.4
   H(+) + NADH(2-) + Enzyme N6-(lipoyl)lysine <-> dihydrolipoylprotein + NAD(+)  (intracellular)
   Genes: ML2387 or ML0861 or ML1651
   KEGG R07618

12. acetyl-CoA:enzyme N6-(dihydrolipoyl)lysine S-acetyltransferase, EC 2.3.1.12
   dihydrolipoylprotein + acetyl-CoA(4-) <-> CoA + [Dihydrolipoyllysine-residue acetyltransferase] S-acetyldihydrolipoyllysine  (intracellular)
   Genes: ML1651 or ML2387
   KEGG R02569

13. R03270, EC 1.2.4.1
   H(+) + [Dihydrolipoyllysine-residue acetyltransferase] S-acetyldihydrolipoyllysine + Thiamine diphosphate <-> 2-Hydroxyethyl-ThPP + Enzyme N6-(lipoyl)lysine  (intracellular)
   Genes: ML1651 or ML2387
   KEGG R03270

14. pyruvate:thiamin diphosphate acetaldehydetransferase (decarboxylating), EC 1.2.4.1, 2.2.1.6, 4.1.1.1
   H(+) + H(+) + pyruvate + Thiamine diphosphate <-> CO(2) + 2-Hydroxyethyl-ThPP  (intracellular)
   Genes: ML1651 or ML0354 or ML1695 or ML1696 or ML2083 or ML2387
   KEGG R00014

15. GTP:oxaloacetate carboxy-lyase (adding GTP;phosphoenolpyruvate-forming), EC 4.1.1.32
   H(+) + oxaloacetate + GTP <-> CO(2) + GDP(2-) + phosphoenolpyruvate  (intracellular)
   Genes: ML2624 or ML0578
   KEGG R00431

16. ITP:oxaloacetate carboxy-lyase (adding ITP; phosphoenolpyruvate-forming), EC 4.1.1.32, 4.1.1.49
   H(+) + CO(2) + phosphoenolpyruvate + IDP <-> ITP(3-) + oxaloacetate  (intracellular)
   Genes: ML2624 or ML0578
   KEGG R00726

17. ATP:oxaloacetate carboxy-lyase (transphosphorylating;phosphoenolpyruvate-forming), EC 4.1.1.49
   CO(2) + ADP + phosphoenolpyruvate <-> ATP + oxaloacetate  (intracellular)
   Genes: ML0578 or ML2624
   KEGG R00341

18. pyruvate:ferredoxin 2-oxidoreductase (CoA-acetylating), EC 1.2.7.-, 1.2.7.1
   H(+) + CO(2) + reduced ferredoxin + acetyl-CoA(4-) <-> CoA + oxidized ferredoxin + pyruvate  (intracellular)
   Genes: ML1651 or ML2387
   KEGG R01196

19. ATP:pyruvate 2-O-phosphotransferase, EC 2.7.1.40
   pyruvate + ATP <-> H(+) + ADP + phosphoenolpyruvate  (intracellular)
   Genes: ML1277 or ML1469
   KEGG R00200

20. 2-phospho-D-glycerate hydro-lyase (phosphoenolpyruvate-forming), EC 4.2.1.11
   H2O + phosphoenolpyruvate <-> 2-phospho-D-glycerate  (intracellular)
   Genes: ML0255
   KEGG R00658

21. 2-Phospho-D-glycerate 2,3-phosphomutase, EC 5.4.2.1, 5.4.2.4
   3-phospho-D-glycerate <-> 2-phospho-D-glycerate  (intracellular)
   Genes: ML0079 or ML1452 or ML1637 or ML2441
   KEGG R01518

22. (S)-Lactate:NAD+ oxidoreductase, EC 1.1.1.27
   H(+) + NADH(2-) + pyruvate <-> (S)-lactate + NAD(+)  (intracellular)
   Genes: ML2046
   KEGG R00703

23. ATP:D-fructose-6-phosphate 1-phosphotransferase, EC 2.7.1.11
   H(+) + D-fructofuranose 1,6-bisphosphate(4-) + ADP <-> ATP + beta-D-fructofuranose 6-phosphate(2-)  (intracellular)
   Genes: ML1701 or ML1946
   KEGG R00756, R04779

24. D-Fructose-1,6-bisphosphate 1-phosphohydrolase, EC 3.1.3.11
   H2O + D-fructofuranose 1,6-bisphosphate(4-) <-> beta-D-fructofuranose 6-phosphate(2-) + phosphate  (intracellular)
   Genes: ML1946 or ML1701
   KEGG R00762, R04780

25. alpha-D-Glucose 6-phosphate ketol-isomerase, EC 5.3.1.9
   beta-D-fructofuranose 6-phosphate(2-) <-> alpha-D-glucose 6-phosphate(2-)  (intracellular)
   Genes: ML0150
   KEGG R02740

26. alpha-D-Glucose 6-phosphate ketol-isomerase, EC 5.1.3.15, 5.3.1.9
   alpha-D-glucose 6-phosphate(2-) <-> beta-D-glucose 6-phosphate(2-)  (intracellular)
   Genes: ML0150
   KEGG R02739

27. D-glucose-6-phosphate aldose-ketose-isomerase, EC 5.3.1.9
   beta-D-fructofuranose 6-phosphate(2-) <-> beta-D-glucose 6-phosphate(2-)  (intracellular)
   Genes: ML0150
   KEGG R00771, R03321

28. Polyphosphate:D-glucose 6-phosphotransferase, EC 2.7.1.63
   beta-D-glucose + an oligophosphate <-> an oligophosphate + beta-D-glucose 6-phosphate(2-)  (intracellular)
   Genes: ML1023
   KEGG R02187

29. Polyphosphate:D-glucose 6-phosphotransferase, EC 2.7.1.63
   an oligophosphate + alpha-D-glucose <-> an oligophosphate + alpha-D-glucose 6-phosphate(2-)  (intracellular)
   Genes: ML1023
   KEGG R02189

30. ATP:alpha-D-glucose 6-phosphotransferase, EC 2.7.1.1, 2.7.1.2
   H(+) + alpha-D-glucose 6-phosphate(2-) + ADP <-> ATP + alpha-D-glucose  (intracellular)
   Genes: ML1023
   KEGG R01786

31. alpha-D-Glucose 6-phosphate phosphohydrolase, EC 3.1.3.9
   H2O + alpha-D-glucose 6-phosphate(2-) <-> phosphate + alpha-D-glucose  (intracellular)
   Genes: ML1023
   KEGG R01788

32. ADP:D-glucose 6-phosphotransferase, EC 2.7.1.147
   H(+) + AMP + alpha-D-glucose 6-phosphate(2-) <-> ADP + alpha-D-glucose  (intracellular)
   Genes: ML1023
   KEGG R09085

33. ATP:beta-D-glucose 6-phosphotransferase, EC 2.7.1.1, 2.7.1.2
   H(+) + beta-D-glucose 6-phosphate(2-) + ADP <-> beta-D-glucose + ATP  (intracellular)
   Genes: ML1023
   KEGG R01600

34. ADP:D-glucose 6-phosphotransferase, EC 2.7.1.147
   H(+) + AMP + beta-D-glucose 6-phosphate(2-) <-> beta-D-glucose + ADP  (intracellular)
   Genes: ML1023
   KEGG R09086

35. ADP:D-fructose-6-phosphate 1-phosphotransferase, EC 2.7.1.146
   H(+) + AMP + D-fructofuranose 1,6-bisphosphate(4-) <-> ADP + beta-D-fructofuranose 6-phosphate(2-)  (intracellular)
   Genes: ML1701 or ML1946
   KEGG R05805, R09084

36. ATP:3-phospho-D-glycerate 1-phosphotransferase, EC 2.7.2.3
   3-phosphonato-D-glyceroyl phosphate(4-) + ADP <-> 3-phospho-D-glycerate + ATP  (intracellular)
   Genes: ML0571
   KEGG R01512

Genes: ML0286, ML2639, ML2053, ML1651, ML0354, ML1695, ML1696, ML2083, ML2387, ML1277, ML1469, ML0255, ML0079, ML1452, ML1637, ML2441, ML0570, ML0572, ML1701, ML1946, ML0150, ML0861, ML0571, ML1023, ML2624, ML0578, ML2046